Benzoate degradation - Klebsiella pneumoniae subsp. pneumoniae KPNIH10
KEGG pathway kpc00362
Organism: Klebsiella pneumoniae subsp. pneumoniae KPNIH10 (Prokaryotes > Bacteria > Enterobacteria > Klebsiella)
The steps and any description are KEGG's general ones. This genome's genes are matched to them by orthology.
Class: Metabolism > Xenobiotics biodegradation and metabolism

Catechol ortho-cleavage, catechol => 3-oxoadipate (module M00568, complete in this genome):
1. Catechol => cis,cis-Muconate. Catechol + Oxygen <=> cis,cis-Muconate (R00817, EC 1.13.11.1). Catalysed by catechol 1,2-dioxygenase: KPNIH10_14060.
2. cis,cis-Muconate <=> (S)-5-Oxo-2,5-dihydrofuran-2-acetate (R06989, EC 5.5.1.1). Catalysed by muconate cycloisomerase: KPNIH10_14070.
3. (S)-5-Oxo-2,5-dihydrofuran-2-acetate <=> 2-Oxo-2,3-dihydrofuran-5-acetate (R06990, EC 5.3.3.4). Catalysed by muconolactone D-isomerase: KPNIH10_14065.
4. 2-Oxo-2,3-dihydrofuran-5-acetate => 3-Oxoadipate. 2-Oxo-2,3-dihydrofuran-5-acetate + H2O <=> 3-Oxoadipate (R02991, EC 3.1.1.24). Catalysed by 3-oxoadipate enol-lactonase: KPNIH10_12240.

Further reactions:
Cyclohexane-1-carboxylate => trans-4-Hydroxycyclohexanecarboxylate. Cyclohexane-1-carboxylate + 2 Reduced ferredoxin + Oxygen + 2 H+ <=> trans-4-Hydroxycyclohexanecarboxylate + 2 Oxidized ferredoxin + H2O (R13327, EC 1.14.15.40). Catalysed by 3-phenylpropionate/trans-cinnamate dioxygenase ferredoxin reductase component: KPNIH10_22080; ferredoxin, 2Fe-2S: KPNIH10_19445.
2-Hydroxy-2,4-pentadienoate => 4-Hydroxy-2-oxopentanoate. 2-Hydroxy-2,4-pentadienoate + H2O <=> 4-Hydroxy-2-oxopentanoate (R02601, EC 4.2.1.80). Catalysed by 2-keto-4-pentenoate hydratase: KPNIH10_15310.
4-Hydroxy-2-oxopentanoate => Acetaldehyde + Pyruvate. Acetaldehyde + Pyruvate <=> 4-Hydroxy-2-oxopentanoate (R00750, EC 4.1.3.39). Catalysed by 4-hydroxy 2-oxovalerate aldolase: KPNIH10_15300.
Acetaldehyde <=> Acetyl-CoA. Acetaldehyde + CoA + NAD+ <=> Acetyl-CoA + NADH + H+ (R00228, EC 1.2.1.10). Catalysed by acetaldehyde dehydrogenase: KPNIH10_15305.
2-Hydroxymuconate <=> gamma-Oxalocrotonate (R03966, EC 5.3.2.6). Catalysed by 4-oxalocrotonate tautomerase: KPNIH10_14160.
3-Oxoadipate => 3-Oxoadipyl-CoA. Succinyl-CoA + 3-Oxoadipate <=> Succinate + 3-Oxoadipyl-CoA (R02990, EC 2.8.3.6). Catalysed by 3-oxoadipate CoA-transferase, alpha subunit: KPNIH10_12220; 3-oxoadipate CoA-transferase, beta subunit: KPNIH10_12225.
3-Oxoadipyl-CoA => Succinyl-CoA + Acetyl-CoA. Succinyl-CoA + Acetyl-CoA <=> CoA + 3-Oxoadipyl-CoA (R00829, EC 2.3.1.16, 2.3.1.174). Catalysed by acetyl-CoA acyltransferase: fadA (KPNIH10_00980), fadI (KPNIH10_18505); 3-oxoadipyl-CoA thiolase: KPNIH10_12230.
3,4-Dihydroxybenzoate => 3-Carboxy-cis,cis-muconate. 3,4-Dihydroxybenzoate + Oxygen <=> 3-Carboxy-cis,cis-muconate (R01631, EC 1.13.11.3). Catalysed by protocatechuate 3,4-dioxygenase, alpha subunit: KPNIH10_14460; protocatechuate 3,4-dioxygenase, beta subunit: KPNIH10_14455.
3-Carboxy-cis,cis-muconate => 2-Carboxy-2,5-dihydro-5-oxofuran-2-acetate. 2-Carboxy-2,5-dihydro-5-oxofuran-2-acetate <=> 3-Carboxy-cis,cis-muconate (R03307, EC 5.5.1.2). Catalysed by 3-carboxy-cis,cis-muconate cycloisomerase: KPNIH10_12235.
2-Carboxy-2,5-dihydro-5-oxofuran-2-acetate <=> 2-Oxo-2,3-dihydrofuran-5-acetate. 2-Carboxy-2,5-dihydro-5-oxofuran-2-acetate <=> 2-Oxo-2,3-dihydrofuran-5-acetate + CO2 (R03470, EC 4.1.1.44). Catalysed by 4-carboxymuconolactone decarboxylase: KPNIH10_00460, KPNIH10_12245, KPNIH10_12840, KPNIH10_21815.
Parapyruvate => Pyruvate. Parapyruvate <=> 2 Pyruvate (R00008, EC 4.1.3.17). Catalysed by 4-hydroxy-4-methyl-2-oxoglutarate aldolase: KPNIH10_25930.
4-Hydroxybenzoate <=> 3,4-Dihydroxybenzoate. 4-Hydroxybenzoate + Oxygen + NADPH + H+ <=> 3,4-Dihydroxybenzoate + NADP+ + H2O (R01298, EC 1.14.13.2). Catalysed by p-hydroxybenzoate 3-monooxygenase: KPNIH10_03410.
3-Hydroxypimeloyl-CoA => 3-Oxopimeloyl-CoA. 3-Hydroxypimeloyl-CoA + NAD+ <=> 3-Oxopimeloyl-CoA + NADH + H+ (R05305, EC 1.1.1.35). Catalysed by 3-hydroxyacyl-CoA dehydrogenase / enoyl-CoA hydratase / 3-hydroxybutyryl-CoA epimerase: fadJ (KPNIH10_18500); 3-hydroxyacyl-CoA dehydrogenase / enoyl-CoA hydratase / 3-hydroxybutyryl-CoA epimerase / enoyl-CoA isomerase: fadB (KPNIH10_00985).
3-Oxopimeloyl-CoA => Glutaryl-CoA. 3-Oxopimeloyl-CoA + CoA <=> Glutaryl-CoA + Acetyl-CoA (R05586, EC 2.3.1.16). Catalysed by acetyl-CoA acyltransferase: fadA, fadI.
Crotonoyl-CoA => (S)-3-Hydroxybutanoyl-CoA. (S)-3-Hydroxybutanoyl-CoA <=> Crotonoyl-CoA + H2O (R03026, EC 4.2.1.17). Catalysed by enoyl-CoA hydratase: KPNIH10_11885; 3-hydroxyacyl-CoA dehydrogenase / enoyl-CoA hydratase / 3-hydroxybutyryl-CoA epimerase: fadJ; 3-hydroxyacyl-CoA dehydrogenase / enoyl-CoA hydratase / 3-hydroxybutyryl-CoA epimerase / enoyl-CoA isomerase: fadB.
(S)-3-Hydroxybutanoyl-CoA => Acetoacetyl-CoA. (S)-3-Hydroxybutanoyl-CoA + NADP+ <=> Acetoacetyl-CoA + NADPH + H+ (R01976, EC 1.1.1.157). Catalysed by 3-hydroxybutyryl-CoA dehydrogenase: KPNIH10_11895, KPNIH10_14985.
Acetoacetyl-CoA => Acetyl-CoA. 2 Acetyl-CoA <=> CoA + Acetoacetyl-CoA (R00238, EC 2.3.1.16, 2.3.1.9). Catalysed by acetyl-CoA C-acetyltransferase: KPNIH10_13100, KPNIH10_14980, KPNIH10_21590; acetyl-CoA acyltransferase: fadA, fadI.
Glutaconyl-1-CoA => Crotonoyl-CoA. Glutaconyl-1-CoA <=> Crotonoyl-CoA + CO2 (R03028, EC 1.3.8.6, 7.2.4.5). Catalysed by carboxybiotin decarboxylase: KPNIH10_03765.
(1E)-4-Oxobut-1-ene-1,2,4-tricarboxylate => 4-Carboxy-4-hydroxy-2-oxoadipate. 4-Carboxy-4-hydroxy-2-oxoadipate <=> (1E)-4-Oxobut-1-ene-1,2,4-tricarboxylate + H2O (R04478, EC 4.2.1.83). Catalysed by 4-oxalomesaconate hydratase: KPNIH10_25935.
4-Carboxy-4-hydroxy-2-oxoadipate <=> Oxaloacetate + Pyruvate (R00350, EC 4.1.3.17). Catalysed by 4-hydroxy-4-methyl-2-oxoglutarate aldolase: KPNIH10_25930.
(1E)-4-Oxobut-1-ene-1,2,4-tricarboxylate <=> (1E,3E)-4-Hydroxybuta-1,3-diene-1,2,4-tricarboxylate (R07839, EC 5.3.2.8). Catalysed by 4-oxalomesaconate tautomerase: KPNIH10_25925.
Benzoate => (1R,6S)-1,6-Dihydroxycyclohexa-2,4-diene-1-carboxylate. Benzoate + NADH + H+ + Oxygen <=> (1R,6S)-1,6-Dihydroxycyclohexa-2,4-diene-1-carboxylate + NAD+ (R05621, EC 1.14.12.10). Catalysed by benzoate/toluate 1,2-dioxygenase subunit alpha: KPNIH10_14055; benzoate/toluate 1,2-dioxygenase subunit beta: KPNIH10_14050; benzoate/toluate 1,2-dioxygenase reductase component: KPNIH10_14045.
(1R,6S)-1,6-Dihydroxycyclohexa-2,4-diene-1-carboxylate => Catechol. (1R,6S)-1,6-Dihydroxycyclohexa-2,4-diene-1-carboxylate + NAD+ <=> Catechol + NADH + CO2 + H+ (R00813, EC 1.3.1.25). Catalysed by dihydroxycyclohexadiene carboxylate dehydrogenase: benD (KPNIH10_14040).
Benzoate => (1R,6S)-1,6-Dihydroxycyclohexa-2,4-diene-1-carboxylate. Benzoate + NADPH + H+ + Oxygen <=> (1R,6S)-1,6-Dihydroxycyclohexa-2,4-diene-1-carboxylate + NADP+ (R05622, EC 1.14.12.10). Catalysed by benzoate/toluate 1,2-dioxygenase subunit alpha: KPNIH10_14055; benzoate/toluate 1,2-dioxygenase subunit beta: KPNIH10_14050; benzoate/toluate 1,2-dioxygenase reductase component: KPNIH10_14045.

Modules complete in this genome:
Benzoate degradation, benzoate => catechol / methylbenzoate => methylcatechol (M00551)
Catechol ortho-cleavage, catechol => 3-oxoadipate (M00568)
